P2_F9 (Mvgnu/glyclact): Glycerolipid metabolism
Organism: an organism or community that the file does not name
3 reactions and 7 genes.
The model file names no subsystems; reactions are grouped by the subsystem or pathway that their identifiers have in BiGG, VMH, KEGG or MetaCyc, so a group may be only a fragment of its pathway.

1. Alcohol dehydrogenase  glycerol  NADP, EC 1.1.1.2, 1.1.1.21, 1.1.1.372, 1.1.1.72
   D-Glyceraldehyde + H+ + NADPH <=> Glycerol + NADP+  (cytosol)
   Genes: MMFFGEPD_00809 or MMFFGEPD_02481

2. Dihydroxyacetone kinase, EC 2.7.1.29
   ATP + Dihydroxyacetone => ADP + Dihydroxyacetone phosphate + H+  (cytosol)
   Genes: MMFFGEPD_01325 or MMFFGEPD_03841

3. D-Glyceraldehyde dehydrogenase, EC 1.2.1.3
   D-Glyceraldehyde + H2O + NAD+ => (R)-Glycerate + 2 H+ + NADH  (cytosol)
   Genes: MMFFGEPD_04268 or MMFFGEPD_04531 or MMFFGEPD_04922

Genes: MMFFGEPD_00809, MMFFGEPD_02481, MMFFGEPD_01325, MMFFGEPD_03841, MMFFGEPD_04268, MMFFGEPD_04531, MMFFGEPD_04922